One subsystem of 862515.4 (emmamglass/ProbioticsAndWomensHealth), a genome-scale metabolic model of Hoylesella marshii DSM 16973 = JCM 13450: 13 reactions and 19 genes.
The model file names no subsystems; reactions are grouped by the subsystem or pathway that their identifiers have in BiGG, VMH, KEGG or MetaCyc, so a group may be only a fragment of its pathway.
The model names genes by KEGG entries, such as mdv:C5Q96_00430. These are probably homologs, not this organism's own genes.

1. 2-keto-4-methylthiobutyrate transamination, EC 2.6.1.5, 2.6.1.57
   4-methylthio 2-oxobutyrate + L-Glutamate <=> 2-Oxoglutarate + L-Methionine  (cytosol)
   Genes: mdv:C5Q96_00430

2. 5-Methyltetrahydrofolate:L-homocysteine S-methyltransferase, EC 2.1.1.13
   Homocysteine + 5-Methyltetrahydrofolate <=> L-Methionine + Tetrahydrofolate  (cytosol)
   Genes: daa:AKL17_2636 or pdt:Prede_0762

3. Methionine Adenosyltransferase, EC 2.5.1.6
   H2O + ATP + L-Methionine => Phosphate + PPi + S-Adenosyl-L-methionine + H+  (cytosol)
   Genes: pru:PRU_2294

4. DNA (cytosine-5-)-methyltransferase, EC 2.1.1.37
   DNA cytosine + S-Adenosyl-L-methionine <=> DNA 5-methylcytosine + S-Adenosyl-homocysteine + H+  (cytosol)
   Genes: mani:DP067_03585 or ash:AL1_26540 or pdi:BDI_0861 or bbd:Belba_2688 or plh:VT85_23895

5. S-Adenosyl-L-homocysteine homocysteinylribohydrolase, EC 3.2.2.9
   H2O + S-Adenosyl-homocysteine <=> S-Ribosylhomocysteine + Adenine  (cytosol)
   Genes: peo:AS203_09220

6. S-Methyl-5'-Thioadenosine:Phosphate S-Methyl-5-Thio-Alpha-D-Ribosyl-Transferase, EC 2.4.2.28
   methylthioribose-1-phosphate + Adenine => 5-Methylthioadenosine + Phosphate  (cytosol)
   Genes: thef:E1B22_09150

7. 5'-methylthioadenosine nucleosidase, EC 3.2.2.16, 3.2.2.9
   H2O + 5-Methylthioadenosine <=> 5-Methylthio-D-ribose + Adenine  (cytosol)
   Genes: peo:AS203_09220

8. S-(5-deoxy-D-ribos-5-yl)-L-homocysteine homocysteine-lyase[(4S)-4,5-dihydroxypentan-2,3-dione-forming], EC 4.4.1.21
   S-Ribosylhomocysteine => N-(3-Oxododecanoyl)homoserine lactone + Homocysteine  (cytosol)
   Genes: poc:NCTC13071_02429

9. Serine Acetyltransferase, EC 2.3.1.30
   Acetyl-CoA + L-Serine <=> CoA + O-Acetyl-L-serine  (cytosol)
   Genes: pru:PRU_1565 or poc:NCTC13071_02062

10. Cysteine Synthase, EC 2.5.1.47, 2.5.1.65
   H2S + O-Acetyl-L-serine => Acetate + L-Cysteine  (cytosol)
   Genes: pru:PRU_2792 or pfla:Pflav_073950

11. L-Cysteine Hydrogen-Sulfide-Lyase (Deaminating; Pyruvate-Forming), EC 4.1.99.1, 4.4.1.1, 4.4.1.28
   H2O + L-Cysteine => NH3 + Pyruvate + H+ + H2S  (cytosol)
   Genes: mja:MJ_1025

12. L-Serine hydro-lyase (deaminating), EC 4.3.1.17
   L-Serine <=> Dehydroalanine + H2O  (cytosol)
   Genes: pmz:HMPREF0659_A5807

13. (R)-2-hydroxyacid:NAD+ oxidoreductase, EC 1.1.1.272, 1.1.1.337
   (2R)-3-Sulfolactate + NAD <=> 3-Sulfopyruvate + NADH + H+  (cytosol)
   Genes: peo:AS203_10025

Subsystem: Cysteine and methionine metabolism